EMBL GEMs Mesoflavibacter zeaxanthinifaciens DSM 18436: Carbohydrates and related molecules
Organism: Mesoflavibacter zeaxanthinifaciens DSM 18436
4 reactions and 1 gene.
The model file names no subsystems; reactions are grouped by the subsystem or pathway that their identifiers have in BiGG, VMH, KEGG or MetaCyc, so a group may be only a fragment of its pathway.

1. FORAMD, EC 3.5.1.49
   H2O + Formamide => Formate + Ammonium  (cytosol)

2. Inositol catabolic reactions  lumped (INSCR)
   ATP + 2-Inosose => ADP + Dihydroxyacetone phosphate + 2 H+ + Malonate semialdehyde  (cytosol)

3. Methyl cis aconitase (MCA)
   2-Methylcitrate <=> Methylisocitrate  (cytosol)

4. B phosphoglucomutase (PGMT_B), EC 5.4.2.6
   Beta D glucose 6 phosphate <=> Beta D Glucose 1 phosphate  (cytosol)
   Genes: WP_027880957.1